mannoseanaerobicNO3 (SBRG/MetPath): Methionine Metabolism
Organism: Escherichia coli str. K-12 substr. MG1655
15 reactions and 15 genes.

- L-Homoserine + Succinyl-CoA => CoA + O-Succinyl-L-homoserine in the cytosol. Homoserine O-succinyltransferase (EC 2.3.1.46), encoded by metA [b4013].
- L-Cysteine + O-Succinyl-L-homoserine => L-Cystathionine + H+ + Succinate in the cytosol. O-succinylhomoserine lyase (L-cysteine) (EC 2.5.1.48), encoded by metB [b3939].
- L-Cystathionine + H2O => L-Homocysteine + Ammonium + Pyruvate in the cytosol. Cystathionine b-lyase (EC 4.4.1.8), encoded by malY [b1622] or metC [b3008].
- S-Adenosyl-L-methionine + L-Homocysteine => S-Adenosyl-L-homocysteine + H+ + L-Methionine in the cytosol. Homocysteine S-methyltransferase (EC 2.1.1, 2.1.1.10), encoded by mmuM [b0261].
- S-Adenosyl-L-homocysteine + H2O => Adenine + S-Ribosyl-L-homocysteine in the cytosol. S-adenosylhomocysteine nucleosidase (EC 3.2.2.9), encoded by mtn [b0159].
- S-Ribosyl-L-homocysteine => 4,5-dihydroxy-2,3-pentanedione + L-Homocysteine in the cytosol. S-ribosylhomocysteine cleavage enzyme (EC 4.4.1.21), encoded by luxS [b2687].
- 4,5-dihydroxy-2,3-pentanedione => (2R,4S)-2-methyl-2,4-dihydroxydihydrofuran-3-one in the cytosol. 4,5-dihydroxy-2,3-pentanedione cyclization (spontaneous), spontaneous (no gene).
- H2O + (2R,4S)-2-methyl-2,4-dihydroxydihydrofuran-3-one => (2R,4S)-2-methyl-2,3,3,4-tetrahydroxytetrahydrofuran in the cytosol. (2R,4S)-2-methyl-2,3,3,4-tetrahydroxytetrahydrofuran synthesis (spontaneous), spontaneous (no gene).
- L-Homocysteine + S-Methyl-L-methionine => H+ + 2 L-Methionine in the cytosol. Homocysteine Methyltransferase (EC 2.1.1.10), encoded by mmuM [b0261].
- ATP + H2O + L-Methionine => S-Adenosyl-L-methionine + Phosphate + Diphosphate in the cytosol. Methionine adenosyltransferase (EC 2.5.1.6), encoded by metK [b2942].
- Hydrogen peroxide + L-Methionine => H2O + L-Methionine Sulfoxide in the cytosol. Methionine oxidation (spontaneous), spontaneous (no gene).
- L-Methionine Sulfoxide + Reduced thioredoxin => H2O + L-Methionine + Oxidized thioredoxin in the cytosol. L-methionine-S-oxide reductase (EC 1.8.4.13, 1.8.4.14), encoded by (msrA [b4219] and trxC [b2582]) or (msrA [b4219] and trxA [b3781]) or (bisC [b3551] and trxC [b2582]) or (bisC [b3551] and trxA [b3781]).
- Hydrogen peroxide + L-Methionine => H2O + L-methionine-R-sulfoxide in the cytosol. Methionine oxidation 2 (spontaneous), spontaneous (no gene).
- L-methionine-R-sulfoxide + Reduced thioredoxin => H2O + L-Methionine + Oxidized thioredoxin in the cytosol. L-methionine-R-sulfoxide reductase (EC 1.8.4.14), encoded by (msrB [b1778] and trxC [b2582]) or (msrB [b1778] and trxA [b3781]).
- 5-Methyltetrahydrofolate + L-Homocysteine => H+ + L-Methionine + 5,6,7,8-Tetrahydrofolate in the cytosol. Methionine synthase (EC 2.1.1.13), encoded by metH [b4019] or metE [b3829].